Organism: Escherichia coli K-12 MG1655
Source: ECMDB

## Reactions of these enzymes among the pathway's metabolites
1. Dihydroxyacetone phosphate + Hydrogen Ion + NADPH => NADP + Glycerol 3-phosphate; enzyme: Glycerol-3-phosphate dehydrogenase [NAD(P)+] (gpsA)
2. DG(14:0/19:1(9Z)/0:0) + Hydrogen Ion + Cytidine triphosphate => CDP-DG(14:0/19:1(9Z)) + Pyrophosphate; enzyme: Phosphatidate cytidylyltransferase (cdsA)

## Proteins
1-acyl-sn-glycerol-3-phosphate acyltransferase (plsC, b3018, P26647); Acyl carrier protein (acpP, b1094, P0A6A8); CDP-diacylglycerol--serine O-phosphatidyltransferase (pssA, b2585, P23830); Glycerol-3-phosphate acyltransferase (plsB, b4041, P0A7A7); Glycerol-3-phosphate dehydrogenase [NAD(P)+] (gpsA, b3608, P0A6S7); Phosphatidate cytidylyltransferase (cdsA, b0175, P0ABG1); Phosphatidylserine decarboxylase proenzyme (psd, b4160, P0A8K1)

## Metabolites
CDP-DG(14:0/19:1(9Z)); Carbon dioxide; Coenzyme A; Cytidine monophosphate; Cytidine triphosphate; DG(14:0/19:1(9Z)/0:0); DG(19:1(9Z)/18:1(9Z)/0:0); Dihydroxyacetone phosphate; Glycerol 3-phosphate; Hydrogen ion; L-Serine; LPA(18:1(9Z)/0:0); NADP; NADPH; Octadecenoyl-CoA (N-C18:1CoA); PE(14:0(3-OH)/19:0cycv8c); PS(14:0(3-OH)/19:0cycv8c); Pyrophosphate; Stearoyl-CoA

Pathway: phospholipid biosynthesis CDP-DG(14:0/19:1(9Z)) (PW001804)